A KEGG organism pathway
Organism: Mycoplasma mycoides subsp. mycoides SC Gladysdale (Prokaryotes > Bacteria > Mycoplasmatota > Mycoplasma)
Projected from a reference pathway through KEGG orthologs, so not all of it need apply to this organism.

Reaction sequence 1:
(1) alpha-D-Glucose => alpha-D-Glucose 6-phosphate. ATP + alpha-D-Glucose <=> ADP + alpha-D-Glucose 6-phosphate (R01786, EC 2.7.1.2). Catalysed by glucokinase: MMS_A0949, MMS_A0963.
(2) alpha-D-Glucose 6-phosphate <=> D-Fructose 6-phosphate (R13199, EC 5.3.1.9). Catalysed by glucose-6-phosphate isomerase: pgi (MMS_A0554).
(3) D-Fructose 6-phosphate => D-Fructose 1,6-bisphosphate. ATP + D-Fructose 6-phosphate <=> ADP + D-Fructose 1,6-bisphosphate (R00756, EC 2.7.1.11). Catalysed by 6-phosphofructokinase 1: pfkA (MMS_A0293).
(4) D-Fructose 1,6-bisphosphate <=> Glycerone phosphate + D-Glyceraldehyde 3-phosphate (R01068, EC 4.1.2.13). Catalysed by fructose-bisphosphate aldolase, class II: fba (MMS_A0160).
(5) Glycerone phosphate <=> D-Glyceraldehyde 3-phosphate. D-Glyceraldehyde 3-phosphate <=> Glycerone phosphate (R01015, EC 5.3.1.1). Catalysed by triosephosphate isomerase (TIM): tpiA (MMS_A0905).
(6) D-Glyceraldehyde 3-phosphate <=> 3-Phospho-D-glyceroyl phosphate. D-Glyceraldehyde 3-phosphate + Orthophosphate + NAD+ <=> 3-Phospho-D-glyceroyl phosphate + NADH + H+ (R01061, EC 1.2.1.12). Catalysed by glyceraldehyde 3-phosphate dehydrogenase (phosphorylating): gap (MMS_A0743).
(7) 3-Phospho-D-glyceroyl phosphate <=> 3-Phospho-D-glycerate. ATP + 3-Phospho-D-glycerate <=> ADP + 3-Phospho-D-glyceroyl phosphate (R01512, EC 2.7.2.3). Catalysed by phosphoglycerate kinase: pgk (MMS_A0742).
(8) 3-Phospho-D-glycerate <=> 2-Phospho-D-glycerate. 2-Phospho-D-glycerate <=> 3-Phospho-D-glycerate (R01518, EC 5.4.2.12). Catalysed by 2,3-bisphosphoglycerate-independent phosphoglycerate mutase: gpmI (MMS_A0907).
(9) 2-Phospho-D-glycerate <=> Phosphoenolpyruvate. 2-Phospho-D-glycerate <=> Phosphoenolpyruvate + H2O (R00658, EC 4.2.1.11). Catalysed by enolase 1/2/3: eno (MMS_A0286).
(10) Phosphoenolpyruvate => Pyruvate. ATP + Pyruvate <=> ADP + Phosphoenolpyruvate (R00200, EC 2.7.1.40). Catalysed by pyruvate kinase: pyk (MMS_A0294).

Reaction sequence 2:
(1) Acetyl-CoA <=> Acetyl phosphate. Acetyl-CoA + Orthophosphate <=> CoA + Acetyl phosphate (R00230, EC 2.3.1.8). Catalysed by phosphate acetyltransferase: pta (MMS_A0302).
(2) Acetyl phosphate <=> Acetate. ATP + Acetate <=> ADP + Acetyl phosphate (R00315, EC 2.7.2.1). Catalysed by acetate kinase: ackA (MMS_A0303).

Reaction sequence 3 (genes listed for only part of it):
(1) CO2 + D-Ribulose 1,5-bisphosphate => 3-Phospho-D-glycerate. Reaction R00024. No gene is listed for this step.
(2) 3-Phospho-D-glycerate <=> 3-Phospho-D-glyceroyl phosphate. Reaction R01512 (pgk), as in step 7 of reaction sequence 1.
(3) 3-Phospho-D-glyceroyl phosphate <=> D-Glyceraldehyde 3-phosphate. Reaction R01061 (gap), as in step 6 of reaction sequence 1.
(4) D-Glyceraldehyde 3-phosphate <=> Glycerone phosphate. Reaction R01015 (tpiA), as in step 5 of reaction sequence 1.
(5) D-Glyceraldehyde 3-phosphate + Glycerone phosphate <=> D-Fructose 1,6-bisphosphate. Reaction R01068 (fba), as in step 4 of reaction sequence 1.
(6) D-Fructose 1,6-bisphosphate => D-Fructose 6-phosphate. Reaction R00762. No gene is listed for this step.
(7) D-Fructose 6-phosphate + D-Glyceraldehyde 3-phosphate <=> D-Erythrose 4-phosphate + D-Xylulose 5-phosphate (R01067, EC 2.2.1.1). Catalysed by transketolase: tkt (MMS_A0410).
(8) D-Erythrose 4-phosphate + Glycerone phosphate => Sedoheptulose 1,7-bisphosphate. Sedoheptulose 1,7-bisphosphate <=> Glycerone phosphate + D-Erythrose 4-phosphate (R01829, EC 4.1.2.13). Catalysed by fructose-bisphosphate aldolase, class II: fba.
(9) From the product of step 7: D-Erythrose 4-phosphate + D-Fructose 6-phosphate <=> Sedoheptulose 7-phosphate + D-Glyceraldehyde 3-phosphate. Reaction R08575. No gene is listed for this step.
(10) From the product of step 8: Sedoheptulose 1,7-bisphosphate => Sedoheptulose 7-phosphate. Reaction R01845. No gene is listed for this step.
(11) Sedoheptulose 7-phosphate + D-Glyceraldehyde 3-phosphate <=> D-Ribose 5-phosphate + D-Xylulose 5-phosphate (R01641, EC 2.2.1.1). Catalysed by transketolase: tkt.
(12) D-Ribose 5-phosphate <=> D-Ribulose 5-phosphate (R01056, EC 5.3.1.6). Catalysed by ribose 5-phosphate isomerase B: rpiB (MMS_A0981).
(13) From the product of step 11: D-Xylulose 5-phosphate <=> D-Ribulose 5-phosphate. D-Ribulose 5-phosphate <=> D-Xylulose 5-phosphate (R01529, EC 5.1.3.1). Catalysed by ribulose-phosphate 3-epimerase: MMS_A0335, MMS_A0437.
(14) D-Ribulose 5-phosphate => D-Ribulose 1,5-bisphosphate. Reaction R01523. No gene is listed for this step.

Further reactions:
Glycine => L-Serine. 5,10-Methylenetetrahydrofolate + Glycine + H2O <=> Tetrahydrofolate + L-Serine (R00945, EC 2.1.2.1). Catalysed by glycine hydroxymethyltransferase: glyA (MMS_A0980).
Glycine => Ammonia. Glycine + Tetrahydrofolate + NAD+ <=> 5,10-Methylenetetrahydrofolate + Ammonia + CO2 + NADH + H+ (R01221, EC 1.4.1.27). Catalysed by dihydrolipoyl dehydrogenase: lpdA (MMS_A0301), MMS_A0596.
10-Formyltetrahydrofolate => 5,10-Methenyltetrahydrofolate. 5,10-Methenyltetrahydrofolate + H2O <=> 10-Formyltetrahydrofolate + H+ (R01655, EC 3.5.4.9). Catalysed by methylenetetrahydrofolate dehydrogenase (NADP+) / methenyltetrahydrofolate cyclohydrolase: MMS_A0832.
5,10-Methenyltetrahydrofolate => 5,10-Methylenetetrahydrofolate. 5,10-Methylenetetrahydrofolate + NADP+ <=> 5,10-Methenyltetrahydrofolate + NADPH (R01220, EC 1.5.1.5). Catalysed by methylenetetrahydrofolate dehydrogenase (NADP+) / methenyltetrahydrofolate cyclohydrolase: MMS_A0832.
Dihydrolipoylprotein => Lipoylprotein. Dihydrolipoylprotein + NAD+ <=> Lipoylprotein + NADH + H+ (R03815, EC 1.8.1.4). Catalysed by dihydrolipoyl dehydrogenase: lpdA, MMS_A0596.
D-Ribose 5-phosphate <=> 5-Phospho-alpha-D-ribose 1-diphosphate. ATP + D-Ribose 5-phosphate <=> AMP + 5-Phospho-alpha-D-ribose 1-diphosphate (R01049, EC 2.7.6.1). Catalysed by ribose-phosphate pyrophosphokinase: prs (MMS_A1044).
Pyruvate => Acetyl-CoA. Pyruvate + CoA + NAD+ <=> Acetyl-CoA + CO2 + NADH + H+ (R00209, EC 1.2.1.104). Catalysed by pyruvate dehydrogenase E1 component subunit alpha: pdhA (MMS_A0298); pyruvate dehydrogenase E1 component subunit beta: MMS_A0299; dihydrolipoyl dehydrogenase: lpdA, MMS_A0596; pyruvate dehydrogenase E2 component (dihydrolipoyllysine-residue acetyltransferase): MMS_A0300.
D-Glyceraldehyde 3-phosphate => 3-Phospho-D-glycerate. D-Glyceraldehyde 3-phosphate + NADP+ + H2O <=> 3-Phospho-D-glycerate + NADPH + H+ (R01058, EC 1.2.1.9). Catalysed by glyceraldehyde-3-phosphate dehydrogenase (NADP+): MMS_A0558.
2-Oxoglutarate => Succinyl-CoA. 2-Oxoglutarate + CoA + NAD+ <=> Succinyl-CoA + CO2 + NADH + H+ (R08549, EC 1.2.1.105). Catalysed by dihydrolipoyl dehydrogenase: lpdA, MMS_A0596.
alpha-D-Glucose 6-phosphate <=> beta-D-Fructose 6-phosphate (R02740, EC 5.3.1.9). Catalysed by glucose-6-phosphate isomerase: pgi.
L-Serine => Ammonia + Pyruvate. L-Serine <=> Pyruvate + Ammonia (R00220, EC 4.3.1.19). Catalysed by threonine dehydratase: ilvA (MMS_A0130).
Ammonia => Carbamoyl phosphate. ATP + Ammonia + HCO3- <=> ADP + Carbamoyl phosphate + H2O (R00150, EC 2.7.2.2). Catalysed by carbamate kinase: arcC_1 (MMS_A0767), arcC_2 (MMS_A0951), arcC_3 (MMS_A0964).

This pathway is Carbon metabolism - Mycoplasma mycoides subsp. mycoides SC Gladysdale.
KEGG pathway mmym01200
Class: Pathway map

Carbon metabolism is the most basic aspect of life. This map presents an overall view of central carbon metabolism, where the number of carbons is shown for each compound denoted by a circle, excluding a cofactor (CoA, CoM, THF, or THMPT) that is replaced by an asterisk. The map contains carbon utilization pathways of glycolysis (map00010), pentose phosphate pathway (map00030), and citrate cycle (map00020), and six known carbon fixation pathways (map00710 and map00720) as well as some pathways of methane metabolism (map00680). The six carbon fixation pathways are: (1) reductive pentose phosphate cycle (Calvin cycle) in plants and cyanobacteria that perform oxygenic photosynthesis, (2) reductive citrate cycle in photosynthetic green sulfur bacteria and some chemolithoautotrophs, (3) 3-hydroxypropionate bi-cycle in photosynthetic green nonsulfur bacteria, two variants of 4-hydroxybutyrate pathways in Crenarchaeota called (4) hydroxypropionate-hydroxybutyrate cycle and (5) dicarboxylate-hydroxybutyrate cycle, and (6) reductive acetyl-CoA pathway in methanogenic bacteria.

Modules complete in this genome:
Glycolysis, core module involving three-carbon compounds (M00002)
PRPP biosynthesis, ribose-5P => PRPP (M00005)
Glycolysis (Embden-Meyerhof pathway), glucose => pyruvate (M00001)
Phosphate acetyltransferase-acetate kinase pathway, acetyl-CoA => acetate (M00579)
Pyruvate oxidation, pyruvate => acetyl-CoA (M00307)
